AGORA2 Ruminiclostridium nov ERR2221177: Fructose and mannose metabolism
Organism: Ruminiclostridium nov ERR2221177
5 reactions and 5 genes.

1. D-Fructose 1-Phosphate D-Glyceraldehyde-3-Phosphate-Lyase, EC 4.1.2.13
   D-Fructose 1-phosphate <=> Dihydroxyacetone phosphate + D-Glyceraldehyde  (cytosol)
   Genes: ERR2221177.contigs.RAST.CDS.678
   Rhea 30854; KEGG R02568; MetaNetX MNXR99460

2. Hexokinase (D-Fructose:ATP), EC 2.7.1.1, 2.7.1.4
   ATP + D-Fructose => ADP + D-Fructose 6-phosphate + proton  (cytosol)
   Genes: ERR2221177.contigs.RAST.CDS.278
   KEGG R00867; MetaNetX MNXR100614

3. D-Fructose-6-phosphate D-erythrose-4-phosphate-lyase, EC 4.1.2.22
   D-Fructose 6-phosphate + hydrogenphosphate => Acetyl phosphate + D-Erythrose 4-phosphate + Water  (cytosol)
   Genes: ERR2221177.contigs.RAST.CDS.1313
   MetaNetX MNXR84793

4. Phosphomannomutase, EC 5.4.2.8
   D-Mannose 1-phosphate <=> D-Mannose 6-phosphate  (cytosol)
   Genes: ERR2221177.contigs.RAST.CDS.2955
   Rhea 11143; KEGG R01818; MetaNetX MNXR101729

5. L-sorbose 1-phosphate reductase, EC 1.1.1.-
   Nicotinamide adenine dinucleotide phosphate - reduced + L-Sorbose 1-phosphate <=> Nicotinamide adenine dinucleotide phosphate + D-Sorbitol 6-phosphate  (cytosol)
   Genes: ERR2221177.contigs.RAST.CDS.3002
   MetaNetX MNXR59462

Genes: ERR2221177.contigs.RAST.CDS.1313, ERR2221177.contigs.RAST.CDS.678, ERR2221177.contigs.RAST.CDS.278, ERR2221177.contigs.RAST.CDS.2955, ERR2221177.contigs.RAST.CDS.3002